# Cardiolipin Biosynthesis CL(22:5(4Z,7Z,10Z,13Z,16Z)/20:2(11Z,14Z)/22:5(4Z,7Z,10Z,13Z,16Z)/22:6(4Z,7Z,10Z,13Z,16Z,19Z)) (SMP0713680)

Organism: Rattus norvegicus
Category: Metabolite Pathway / Metabolic

## Summary
Cardiolipin (CL) is an important component of the inner mitochondrial membrane where it constitutes about 20% of the total lipid composition. It is essential for the optimal function of numerous enzymes that are involved in mitochondrial energy metabolism (Wikipedia). Cardiolipin biosynthesis occurs mainly in the mitochondria, but there also exists an alternative synthesis route for CDP-diacylglycerol that takes place in the endoplasmic reticulum. This second route may supplement this pathway. All membrane-localized enzymes are coloured dark green in the image. First, dihydroxyacetone phosphate (or glycerone phosphate) from glycolysis is used by the cytosolic enzyme glycerol-3-phosphate dehydrogenase [NAD(+)] to synthesize sn-glycerol 3-phosphate. Second, the mitochondrial outer membrane enzyme glycerol-3-phosphate acyltransferase esterifies an acyl-group to the sn-1 position of sn-glycerol 3-phosphate to form 1-acyl-sn-glycerol 3-phosphate (lysophosphatidic acid or LPA). Third, the enzyme 1-acyl-sn-glycerol-3-phosphate acyltransferase converts LPA into phosphatidic acid (PA or 1,2-diacyl-sn-glycerol 3-phosphate) by esterifying an acyl-group to the sn-2 position of the glycerol backbone. PA is then transferred to the inner mitochondrial membrane to continue cardiolipin synthesis. Fourth, magnesium-dependent phosphatidate cytidylyltransferase catalyzes the conversion of PA into CDP-diacylglycerol. Fifth, CDP-diacylglycerol--glycerol-3-phosphate 3-phosphatidyltransferase synthesizes phosphatidylglycerophosphate (PGP). Sixth, phosphatidylglycerophosphatase and protein-tyrosine phosphatase dephosphorylates PGP to form phosphatidylglycerol (PG). Last, cardiolipin synthase catalyzes the synthesis of cardiolipin by transferring a phosphatidyl group from a second CDP-diacylglycerol to PG. It requires a divalent metal cation cofactor.

## References
PMID 15057822, PMID 22673903, PMID 15489334, PMID 15632090